One subsystem of 15070 (SBRG/Pseudomonas_putida_GEMs), a genome-scale metabolic model of an organism or community that the file does not name: 19 reactions and 24 genes.
The model file names no subsystems; reactions are grouped by the subsystem or pathway that their identifiers have in BiGG, VMH, KEGG or MetaCyc, so a group may be only a fragment of its pathway.

- D-Erythrose 4-phosphate + H2O + Phosphoenolpyruvate → 2-Dehydro-3-deoxy-D-arabino-heptonate 7-phosphate + Phosphate in the cytosol. 3 deoxy D arabino heptulosonate 7 phosphate synthetase (EC 4.1.2.15), encoded by PP_3080 or PP_2324 or PP_1866.
- 2-Dehydro-3-deoxy-D-arabino-heptonate 7-phosphate → 3-Dehydroquinate + Phosphate in the cytosol. 3 dehydroquinate synthase (EC 4.2.3.4), encoded by PP_5078.
- 3-Dehydroquinate → 3-Dehydroshikimate + H2O in the cytosol. 3-dehydroquinate dehydratase, irreversible (EC 4.2.1.10), encoded by PP_2407 or PP_3003.
- 3-Dehydroshikimate + H+ + NADPH ⇌ NADP+ + Shikimate in the cytosol. shikimate dehydrogenase (EC 1.1.1.25), encoded by PP_3002 or PP_0074 or PP_2406 or PP_3768.
- ATP + Shikimate → ADP + H+ + Shikimate 5-phosphate in the cytosol. shikimate kinase (EC 2.7.1.71), encoded by PP_5079.
- Phosphoenolpyruvate + Shikimate 5-phosphate ⇌ 5-O-(1-Carboxyvinyl)-3-phosphoshikimate + Phosphate in the cytosol. 3 phosphoshikimate 1 carboxyvinyltransferase (EC 2.5.1.19), encoded by PP_1770.
- 5-O-(1-Carboxyvinyl)-3-phosphoshikimate → Chorismate + Phosphate in the cytosol. chorismate synthase (EC 4.2.3.5), encoded by PP_1830.
- Chorismate + L-Glutamine → Anthranilate + L-Glutamate + H+ + Pyruvate in the cytosol. anthranilate synthase (EC 4.1.3.27), encoded by PP_0417 and PP_0420.
- Anthranilate + 5-Phospho-alpha-D-ribose 1-diphosphate → Diphosphate + N-(5-Phospho-D-ribosyl)anthranilate in the cytosol. anthranilate phosphoribosyltransferase (EC 2.4.2.18), encoded by PP_0421.
- N-(5-Phospho-D-ribosyl)anthranilate → 1-(2-Carboxyphenylamino)-1-deoxy-D-ribulose 5-phosphate in the cytosol. phosphoribosylanthranilate isomerase irreversible (EC 5.3.1.24), encoded by PP_1995.
- 1-(2-Carboxyphenylamino)-1-deoxy-D-ribulose 5-phosphate + H+ → C'-(3-Indolyl)-glycerol 3-phosphate + CO2 + H2O in the cytosol. indole 3 glycerol phosphate synthase (EC 4.1.1.48), encoded by PP_0422.
- C'-(3-Indolyl)-glycerol 3-phosphate + L-Serine → Glyceraldehyde 3-phosphate + H2O + L-Tryptophan in the cytosol. tryptophan synthase indoleglycerol phosphate (EC 4.2.1.20), encoded by PP_0082 and PP_0083.
- C'-(3-Indolyl)-glycerol 3-phosphate → Glyceraldehyde 3-phosphate + Indole in the cytosol. tryptophan synthase indoleglycerol phosphate (EC 4.2.1.20), encoded by PP_0082 and PP_0083.
- Indole + L-Serine → H2O + L-Tryptophan in the cytosol. tryptophan synthase indole (EC 4.2.1.20), encoded by PP_0082 and PP_0083.
- 2-Oxoglutarate + L-Phenylalanine ⇌ L-Glutamate + Phenylpyruvate in the cytosol. phenylalanine transaminase (EC 2.6.1.58), encoded by PP_1972 or PP_3590.
- 2-Oxoglutarate + L-Tyrosine ⇌ 3-(4-Hydroxyphenyl)pyruvate + L-Glutamate in the cytosol. tyrosine transaminase (EC 2.6.1.5), encoded by a15070_01890.
- Chorismate → Prephenate in the cytosol. chorismate mutase (EC 5.4.99.5), encoded by PP_1769.
- NAD+ + Prephenate → 3-(4-Hydroxyphenyl)pyruvate + CO2 + NADH in the cytosol. prephenate dehydrogenase (EC 1.3.1.12), encoded by PP_1770.
- H+ + Prephenate → CO2 + H2O + Phenylpyruvate in the cytosol. prephenate dehydratase (EC 4.2.1.51), encoded by PP_1769.

Genes: PP_0421, PP_0417, PP_0420, PP_1769, PP_1830, PP_3080, PP_2324, PP_1866, PP_5078, PP_0422, PP_1972, PP_3590, PP_1770, PP_1995, PP_3002, PP_0074, PP_2406, PP_3768, PP_5079, PP_0082, PP_0083, a15070_01890, PP_2407, PP_3003

Subsystem: Tyrosine, Tryptophan, and Phenylalanine Metabolism